SRR9205724.asm1 (Gibbons-Lab/2021_microbiome_course_data): Lipid Metabolism
Organism: an organism or community that the file does not name
11 reactions and 7 genes.
The model file names no subsystems; reactions are grouped by the subsystem or pathway that their identifiers have in BiGG, VMH, KEGG or MetaCyc, so a group may be only a fragment of its pathway.

1. 3-Methyl-2-oxopentanoate:lipoamide oxidoreductase(decarboxylating and acceptor-2-methylpropanoylating), EC 1.2.4.4
   (S)-3-Methyl-2-oxopentanoate + H+ + Lipoamide → S-(2-Methylbutanoyl)-dihydrolipoamide + CO2  (cytosol)
   Genes: k141_33_30

2. S-2-methylbutanoyl-CoA enzyme N6-dihydrolipoyllysine
   S-(2-Methylbutanoyl)-dihydrolipoamide + Coenzyme A ⇌ 2-Methylbutanoyl-CoA + Dihydrolipoamide  (cytosol)
   Genes: k141_33_29

3. 2-methylpropanoyl-CoA enzyme N6-dihydrolipoyllysine
   Dihydrolipoamide + Isobutyryl-CoA ⇌ S-(2-Methylpropanoyl)-dihydrolipoamide + Coenzyme A + H+  (cytosol)
   Genes: k141_33_29

4. Alkaline phosphatase
   Dihydroxyacetone phosphate + H2O → Dihydroxyacetone + Phosphate  (cytosol)
   Genes: k141_108_44

5. BKDA2
   3-Methyl-2-oxobutanoate + Lipoamide → S-(2-Methylpropanoyl)-dihydrolipoamide + CO2  (cytosol)
   Genes: k141_33_30

6. Glycerate kinase
   ATP + (R)-Glycerate → 3-Phospho-D-glycerate + ADP + H+  (cytosol)
   Genes: k141_50_73

7. Glycerophosphodiester phosphodiesterase (Glycerophosphocholine)
   Sn-Glycero-3-phosphocholine + H2O → Choline + Glycerol 3-phosphate + H+  (extracellular space)
   Genes: k141_84_156 or k141_87_55

8. Glycerophosphodiester phosphodiesterase (Glycerophosphoethanolamine)
   Glycerophosphoglycerol + H2O → Glycerol 3-phosphate + Glycerol + H+  (extracellular space)
   Genes: k141_84_156 or k141_87_55

9. Glycerophosphodiester phosphodiesterase (Glycerophosphoserine)
   Glycerophosphoserine + H2O → Glycerol 3-phosphate + H+ + L-Serine  (extracellular space)
   Genes: k141_84_156 or k141_87_55

10. Glycerophosphodiester phosphodiesterase (Glycerophosphoglycerol)
   Glycerophosphoglycerol [extracellular space] + H2O [cytosol] → Glycerol 3-phosphate [cytosol] + Glycerol [cytosol] + H+ [cytosol]
   Genes: k141_84_156 or k141_87_55

11. NAD diphosphatase, peroxisomal
   H2O + Nicotinamide adenine dinucleotide ⇌ AMP + NMN + 2 H+  (cytosol)
   Genes: k141_47_122